Lysine biosynthesis in an organism or community that the file does not name
Subsystem of matlab_r5 (LabFisUFV/lista-GEM), a genome-scale metabolic model of an organism or community that the file does not name. It holds 16 reactions and 19 genes.
The model file names no subsystems; reactions are grouped by the subsystem or pathway that their identifiers have in BiGG, VMH, KEGG or MetaCyc, so a group may be only a fragment of its pathway.

1. aspartate kinase (r_0215), EC 2.7.2.4
   ATP + L-aspartate → 4-phospho-L-aspartate + ADP  (cytoplasm)
   Genes: ODQ76338.1
   Note: Included by getModelFromHomology

2. aspartate-semialdehyde dehydrogenase (r_0219), EC 1.2.1.11
   4-phospho-L-aspartate + H+ + NADPH → L-aspartate 4-semialdehyde + NADP(+) + phosphate  (cytoplasm)
   Genes: ODQ72485.1
   Note: Included by getModelFromHomology

3. homoserine dehydrogenase (NADH) (r_0546), EC 1.1.1.3
   H+ + L-aspartate 4-semialdehyde + NADH → L-homoserine + NAD  (cytoplasm)
   Genes: ODQ73084.1
   Note: Included by getModelFromHomology

4. homoserine dehydrogenase (NADP) (r_0547), EC 1.1.1.3
   H+ + L-aspartate 4-semialdehyde + NADPH → L-homoserine + NADP(+)  (cytoplasm)
   Genes: ODQ73084.1
   Note: Included by getModelFromHomology

5. homocitrate synthase (r_0543), EC 2.3.3.14
   2-oxoglutarate + acetyl-CoA + H2O → CoA + H+ + homocitrate  (nucleus)
   Genes: ODQ74531.1
   Note: Included by getModelFromHomology

6. homocitrate synthase (r_1838), EC 2.3.3.14
   2-oxoglutarate + acetyl-CoA + H2O → CoA + H+ + homocitrate  (mitochondrion)
   Genes: ODQ74531.1
   Note: Included by getModelFromHomology

7. 2-methylcitrate dehydratase (r_0027), EC 4.2.1.36
   homocitrate ⇌ but-1-ene-1,2,4-tricarboxylic acid + H2O  (mitochondrion)
   Genes: ODQ72629.1
   Note: Included by getModelFromHomology

8. homoacontinate hydratase (r_0542), EC 4.2.1.36
   but-1-ene-1,2,4-tricarboxylic acid + H2O ⇌ homoisocitrate  (mitochondrion)
   Genes: ODQ71902.1 or ODQ72528.1 or ODQ72629.1 or ODQ71902.1 or ODQ72528.1
   Note: Included by getModelFromHomology

9. homoisocitrate dehydrogenase (r_0545), EC 1.1.1.87
   homoisocitrate + NAD → 2-oxoadipic acid + CO2 + H+ + NADH  (mitochondrion)
   Genes: ODQ68909.1 or ODQ71761.1 or ODQ71778.1
   Note: Included by getModelFromHomology

10. 2-aminoadipate transaminase (r_0018), EC 2.6.1.39, 2.6.1.57, 2.6.1.7
   2-oxoadipic acid + L-glutamate ⇌ 2-oxoglutarate + L-2-aminoadipate  (cytoplasm)
   Genes: ODQ72953.1
   Note: Included by getModelFromHomology

11. phenylalanine transaminase (r_0851), EC 2.6.1.39, 2.6.1.57
   2-oxoglutarate + L-phenylalanine ⇌ keto-phenylpyruvate + L-glutamate  (cytoplasm)
   Genes: ODQ70471.1 or ODQ70511.1
   Note: Included by getModelFromHomology

12. saccharopine dehydrogenase (NADP, L-glutamate forming) (r_0989), EC 1.5.1.10
   H+ + L-allysine + L-glutamate + NADPH → H2O + L-saccharopine + NADP(+)  (cytoplasm)
   Genes: ODQ73895.1 or ODQ74455.1 or ODQ76371.1
   Note: Included by getModelFromHomology

13. saccharopine dehydrogenase (NAD, L-lysine forming) (r_0988), EC 1.5.1.7
   H2O + L-saccharopine + NAD → 2-oxoglutarate + H+ + L-lysine + NADH  (cytoplasm)
   Genes: ODQ71335.1
   Note: Included by getModelFromHomology

14. tryptophan transaminase (r_1056), EC 2.6.1.39, 2.6.1.57
   2-oxoglutarate + L-tryptophan → indole-3-pyruvate + L-glutamate  (cytoplasm)
   Genes: ODQ70471.1 or ODQ70511.1
   Note: Included by getModelFromHomology

15. tyrosine transaminase (r_1063), EC 2.6.1.39, 2.6.1.57
   3-(4-hydroxyphenyl)pyruvate + L-glutamate ⇌ 2-oxoglutarate + L-tyrosine  (cytoplasm)
   Genes: ODQ70471.1 or ODQ70511.1
   Note: Included by getModelFromHomology

16. L-aminoadipate-semialdehyde dehydrogenase (NADPH) (r_0678), EC 1.2.1.31, 1.2.1.95, 2.7.8.7
   ATP + H+ + L-2-aminoadipate + NADPH → AMP + diphosphate + L-allysine + NADP(+)  (cytoplasm)
   Genes: RHTO_01494 and RHTO_06911
   Note: Identified by MENECO to produce biomass components

Genes: ODQ72953.1, ODQ72629.1, ODQ76338.1, ODQ72485.1, ODQ71902.1, ODQ72528.1, ODQ74531.1, ODQ68909.1, ODQ71761.1, ODQ71778.1, ODQ73084.1, ODQ70471.1, ODQ70511.1, ODQ71335.1, ODQ73895.1, ODQ74455.1, ODQ76371.1, RHTO_01494, RHTO_06911